Terpenoid backbone biosynthesis in Bacillus cereus ISP3191
Subsystem of AGORA2 Bacillus cereus ISP3191, a genome-scale metabolic model of Bacillus cereus ISP3191, version 2.01. It holds 18 reactions and 21 genes.

1. 1-deoxy-D-xylulose 5-phosphate synthase (DXPS), EC 4.1.3.37
   Glyceraldehyde 3-phosphate + proton + Pyruvate => Carbon dioxide + 1-deoxy-D-xylulose 5-phosphate  (cytosol)
   Genes: 1053216.3.705.peg
   MetaNetX MNXR55306

2. 1-deoxy-D-xylulose reductoisomerase, reversible (DXPRIr), EC 1.1.1.267
   1-deoxy-D-xylulose 5-phosphate + proton + Nicotinamide adenine dinucleotide phosphate - reduced <=> 2-C-methyl-D-erythritol 4-phosphate + Nicotinamide adenine dinucleotide phosphate  (cytosol)
   Genes: (IGW_RS08050 or IGW_RS05435) or (WP_000790359.1 or WP_000241800.1)
   MetaNetX MNXR1818

3. 2-C-methyl-D-erythritol 4-phosphate cytidylyltransferase (MEPCT), EC 2.7.7.60
   2-C-methyl-D-erythritol 4-phosphate + CTP + proton => 4-(cytidine 5-diphospho)-2-C-methyl-D-erythritol + Diphosphate  (cytosol)
   Genes: WP_000288292.1 or IGW_RS23780
   MetaNetX MNXR69431

4. 4-(cytidine 5-diphospho)-2-C-methyl-D-erythritol kinase (CDPMEK), EC 2.7.1.148
   4-(cytidine 5-diphospho)-2-C-methyl-D-erythritol + ATP => 2-phospho-4-(cytidine 5-diphospho)-2-C-methyl-D-erythritol + ADP + proton  (cytosol)
   Genes: IGW_RS24000
   MetaNetX MNXR1102

5. 2-C-methyl-D-erythritol 2,4-cyclodiphosphate synthase (MECDPS), EC 4.6.1.12
   2-phospho-4-(cytidine 5-diphospho)-2-C-methyl-D-erythritol => 2-C-methyl-D-erythritol 2,4-cyclodiphosphate + CMP  (cytosol)
   Genes: WP_000488386.1 or IGW_RS23775
   MetaNetX MNXR3474

6. 2C-methyl-D-erythritol 2,4 cyclodiphosphate dehydratase (MECDPDH2), EC 1.17.7.1
   2-C-methyl-D-erythritol 2,4-cyclodiphosphate + Nicotinamide adenine dinucleotide - reduced => 1-hydroxy-2-methyl-2-(E)-butenyl 4-diphosphate + Water + Nicotinamide adenine dinucleotide  (cytosol)
   Genes: IGW_RS03090
   MetaNetX MNXR55700

7. 1-hydroxy-2-methyl-2-(E)-butenyl 4-diphosphate reductase (dmpp) (DMPPS), EC 1.17.1.2
   1-hydroxy-2-methyl-2-(E)-butenyl 4-diphosphate + proton + Nicotinamide adenine dinucleotide - reduced => Dimethylallyl diphosphate + Water + Nicotinamide adenine dinucleotide  (cytosol)
   Genes: IGW_RS03045 or WP_000706669.1
   MetaNetX MNXR68731

8. 4-hydroxy-3-methylbut-2-enyl diphosphate reductase (NADP), reversible (DMPPS2r), EC 1.17.1.2
   1-hydroxy-2-methyl-2-(E)-butenyl 4-diphosphate + proton + Nicotinamide adenine dinucleotide phosphate - reduced <=> Dimethylallyl diphosphate + Water + Nicotinamide adenine dinucleotide phosphate  (cytosol)
   Genes: WP_000706669.1 or IGW_RS03045
   MetaNetX MNXR71767

9. dimethylallyl-diphosphate:leachianone-G 2-dimethylallyltransferase (LCNGDMAT)
   Dimethylallyl diphosphate + Leachianone G <=> Diphosphate + Sophoraflavanone G  (cytosol)
   Genes: IGW_RS05975

10. dimethylallyl-diphosphate:naringenin 8-dimethylallyltransferase (NGNDMAT)
   Dimethylallyl diphosphate + Naringenin <=> Flavaprenin + Diphosphate  (cytosol)
   Genes: IGW_RS00120 or IGW_RS08845 or WP_000536388.1

11. 1-hydroxy-2-methyl-2-(E)-butenyl 4-diphosphate reductase (ipdp) (IPDPS), EC 1.17.1.2
   1-hydroxy-2-methyl-2-(E)-butenyl 4-diphosphate + proton + Nicotinamide adenine dinucleotide - reduced => Water + Isopentenyl diphosphate + Nicotinamide adenine dinucleotide  (cytosol)
   Genes: IGW_RS03045 or WP_000706669.1
   MetaNetX MNXR55660

12. geranylgeranyltranstransferase (GGTT), EC 2.5.1.81
   2-trans,6-trans,10-trans-geranylgeranyl diphosphate(3-) + Isopentenyl diphosphate => all-trans-Pentaprenyl diphosphate + Diphosphate  (cytosol)
   Genes: (IGW_RS16655 or WP_000776082.1) or IGW_RS16665
   MetaNetX MNXR71442

13. trans-pentaprenyltranstransferase (PPTT), EC 2.5.1.90
   Isopentenyl diphosphate + all-trans-Pentaprenyl diphosphate => all-trans-Hexaprenyl diphosphate + Diphosphate  (cytosol)
   Genes: (IGW_RS16655 or WP_000776082.1) or IGW_RS16665
   MetaNetX MNXR74519

14. trans-hexaprenyltranstransferase (HEXTT), EC 2.5.1.30
   all-trans-Hexaprenyl diphosphate + Isopentenyl diphosphate => all-trans-Heptaprenyl diphosphate + Diphosphate  (cytosol)
   Genes: IGW_RS16665 and (WP_000776082.1 or IGW_RS16655)
   MetaNetX MNXR69238

15. all-trans-Heptaprenyltransferase (HETT), EC 2.5.1.90
   all-trans-Heptaprenyl diphosphate + Isopentenyl diphosphate => all-trans-Octaprenyl diphosphate + Diphosphate  (cytosol)
   MetaNetX MNXR74518

16. prenyl transferase (PREN), EC 2.5.1.30
   Farnesyl diphosphate + 4 Isopentenyl diphosphate => all-trans-Heptaprenyl diphosphate + 4 Diphosphate  (cytosol)

17. isopentenyl-diphosphateNAD(P)+ oxidoreductase (IPDPS2), EC 1.17.1.2
   1-hydroxy-2-methyl-2-(E)-butenyl 4-diphosphate + proton + Nicotinamide adenine dinucleotide phosphate - reduced => Water + Isopentenyl diphosphate + Nicotinamide adenine dinucleotide phosphate  (cytosol)
   Genes: IGW_RS03045 or WP_000706669.1
   MetaNetX MNXR57060

18. S-prenyl-L-cysteine:oxygen oxidoreductase (PCYSOR)
   Water + O2 + Prenyl-L-cysteine => L-cysteine + Hydrogen peroxide + Prenal  (cytosol)
   Genes: WP_001291862.1

Genes: IGW_RS24000, IGW_RS03045, WP_000706669.1, IGW_RS08050, IGW_RS05435, WP_000790359.1, WP_000241800.1, 1053216.3.705.peg, IGW_RS16655, WP_000776082.1, IGW_RS16665, IGW_RS05975, IGW_RS03090, WP_000488386.1, IGW_RS23775, WP_000288292.1, IGW_RS23780, IGW_RS00120, IGW_RS08845, WP_000536388.1, WP_001291862.1